Puniya2021 - Naive CD4+ T cell metabolic model (tkn-tub/bioelectrodynamics): Folate metabolism
Organism: Homo sapiens
6 reactions and 7 genes.

1. Formate-Tetrahydrofolate Ligase (FTHFL), EC 6.3.2.17
   ATP + Formate + 5,6,7,8-Tetrahydrofolate => 10-Formyltetrahydrofolate + ADP + Orthophosphate  (cytoplasm)
   Genes: MTHFD1 or LOC286297

2. Methenyltetrahydrofolate Cyclohydrolase (MTHFC), EC 3.5.4.9
   H2O + 5,10-Methenyltetrahydrofolate <=> 10-Formyltetrahydrofolate + H+  (cytoplasm)
   Genes: MTHFD1 or MTHFD2P1 or MTHFD2L
   Evidence: PMID 2786332

3. Methylenetetrahydrofolate Dehydrogenase (NADP) (MTHFD), EC 1.5.1.5
   5,10-Methylenetetrahydrofolate + NADP+ <=> 5,10-Methenyltetrahydrofolate + NADPH  (cytoplasm)
   Genes: MTHFD1 or MTHFR
   Evidence: PMID 2786332

4. 5, 6, 7, 8-Tetrahydrofolate:NADP+ Oxidoreductase (r0226), EC 1.5.1.3
   7,8-Dihydrofolate + H+ + NADPH => NADP+ + 5,6,7,8-Tetrahydrofolate  (mitochondrion)
   Genes: DHFR

5. Formate-Tetrahydrofolate Ligase, Mitochondrial (FTHFLm), EC 6.3.4.3
   ATP + Formate + 5,6,7,8-Tetrahydrofolate => 10-Formyltetrahydrofolate + ADP + Orthophosphate  (mitochondrion)
   Genes: MTHFD1L or MTHFD1
   Evidence: PMID 12937168

6. Dihydrofolate:NAD+ Oxidoreductase (r0512), EC 1.5.1.3
   7,8-Dihydrofolate + NAD+ <=> Folate + NADH  (cytoplasm)
   Genes: DHFR

Genes: MTHFD1, LOC286297, MTHFD1L, MTHFD2P1, MTHFD2L, MTHFR, DHFR